Cardiolipin Biosynthesis CL(11:0/15:0/18:0/18:0) (PW186070)

Organism: Homo sapiens
Category: Metabolic

Summary:
Cardiolipin (CL) is an important component of the inner mitochondrial membrane where it constitutes about 20% of the total lipid composition. It is essential for the optimal function of numerous enzymes that are involved in mitochondrial energy metabolism (Wikipedia). Cardiolipin biosynthesis occurs mainly in the mitochondria, but there also exists an alternative synthesis route for CDP-diacylglycerol that takes place in the endoplasmic reticulum. This second route may supplement this pathway. All membrane-localized enzymes are coloured dark green in the image. First, dihydroxyacetone phosphate (or glycerone phosphate) from glycolysis is used by the cytosolic enzyme glycerol-3-phosphate dehydrogenase [NAD(+)] to synthesize sn-glycerol 3-phosphate. Second, the mitochondrial outer membrane enzyme glycerol-3-phosphate acyltransferase esterifies an acyl-group to the sn-1 position of sn-glycerol 3-phosphate to form 1-acyl-sn-glycerol 3-phosphate (lysophosphatidic acid or LPA). Third, the enzyme 1-acyl-sn-glycerol-3-phosphate acyltransferase converts LPA into phosphatidic acid (PA or 1,2-diacyl-sn-glycerol 3-phosphate) by esterifying an acyl-group to the sn-2 position of the glycerol backbone. PA is then transferred to the inner mitochondrial membrane to continue cardiolipin synthesis. Fourth, magnesium-dependent phosphatidate cytidylyltransferase catalyzes the conversion of PA into CDP-diacylglycerol. Fifth, CDP-diacylglycerol--glycerol-3-phosphate 3-phosphatidyltransferase synthesizes phosphatidylglycerophosphate (PGP). Sixth, phosphatidylglycerophosphatase and protein-tyrosine phosphatase dephosphorylates PGP to form phosphatidylglycerol (PG). Last, cardiolipin synthase catalyzes the synthesis of cardiolipin by transferring a phosphatidyl group from a second CDP-diacylglycerol to PG. It requires a divalent metal cation cofactor.

Reactions among these elements:
1. Dihydroxyacetone phosphate + NADH => Glycerol 3-phosphate + NAD; catalysed by Glycerol-3-phosphate dehydrogenase [NAD(+)], cytoplasmic (GPD1)

Proteins:
Glycerol-3-phosphate dehydrogenase [NAD(+)], cytoplasmic (GPD1, P21695); 1-Acyl-sn-glycerol-3-phosphate acyltransferase epsilon (AGPAT5, Q9NUQ2); Phosphatidate cytidylyltransferase 2 (CDS2, O95674); CDP-diacylglycerol--glycerol-3-phosphate 3-phosphatidyltransferase, mitochondrial (PGS1, Q32NB8); Phosphatidylglycerophosphatase and protein-tyrosine phosphatase 1 (PTPMT1, Q8WUK0); Cardiolipin synthase (CRLS1, Q9UJA2); Glycerol-3-phosphate acyltransferase

Genes in the diagram:
GPAM

Metabolites:
CDP-DG(18:0/18:0); Coenzyme A; Cytidine monophosphate; Cytidine triphosphate; Dihydroxyacetone phosphate; Glycerol 3-phosphate; Hydrogen Ion; NAD; NADH; Pentadecanoyl-CoA; PG(16:0/16:0); Phosphate; Pyrophosphate; Undecanoyl-CoA; Water

References:
PMID 16678169, PMID 21173190, PMID 22409430, PMID 18238778